A KEGG organism pathway
Organism: Listeria monocytogenes J0161 (Prokaryotes > Bacteria > Bacilli > Listeria) (part 5 of 6)
Genes are placed on KEGG's reference pathway by orthology. The organism may not use every step.

Further reactions:
* Xanthosine <=> Xanthine. Xanthosine + Orthophosphate <=> Xanthine + alpha-D-Ribose 1-phosphate (R02297, EC 2.4.2.1). Catalysed by purine-nucleoside phosphorylase: LMOG_01284; purine-nucleoside phosphorylase: LMOG_01384.
* dGTP <=> dGMP. dGTP + H2O <=> dGMP + Diphosphate (R01855, EC 3.6.1.-). Catalysed by XTP/dITP diphosphohydrolase: LMOG_00485.
* dGTP <=> Deoxyguanosine. dGTP + H2O <=> Deoxyguanosine + Triphosphate (R01856, EC 3.1.5.1). Catalysed by dGTPase: LMOG_01850, LMOG_01851.
* Deoxyguanosine <=> dGMP. dGMP + H2O <=> Deoxyguanosine + Orthophosphate (R01968, EC 3.1.3.5). Catalysed by 5'-nucleotidase: LMOG_01482.
* Deoxyguanosine <=> Guanine. Deoxyguanosine + Orthophosphate <=> Guanine + 2-Deoxy-D-ribose 1-phosphate (R01969, EC 2.4.2.1). Catalysed by purine-nucleoside phosphorylase: LMOG_01284; purine-nucleoside phosphorylase: LMOG_01384.
* GTP <=> dGTP. GTP + Formate <=> dGTP + CO2 + H2O (R11633, EC 1.1.98.6). Catalysed by ribonucleoside-triphosphate reductase (formate): LMOG_02548.
* Dihydrofolate <=> Folate. Dihydrofolate + NAD+ <=> Folate + NADH + H+ (R02235, EC 1.5.1.3). Catalysed by dihydrofolate reductase: LMOG_01368.
* Folate <=> Tetrahydrofolate. Tetrahydrofolate + 2 NAD+ <=> Folate + 2 NADH + 2 H+ (R00937, EC 1.5.1.3). Catalysed by dihydrofolate reductase: LMOG_01368.
* Folinic acid <=> 5,10-Methenyltetrahydrofolate. ATP + Folinic acid + H+ <=> ADP + Orthophosphate + 5,10-Methenyltetrahydrofolate (R02301, EC 6.3.3.2). Catalysed by 5-formyltetrahydrofolate cyclo-ligase: LMOG_00373.
* Tetrahydrofolate <=> 10-Formyltetrahydrofolate. L-Methionyl-tRNA + 10-Formyltetrahydrofolate <=> Tetrahydrofolate + N-Formylmethionyl-tRNA (R03940, EC 2.1.2.9). Catalysed by methionyl-tRNA formyltransferase: LMOG_01417.
* Tetrahydrofolate <=> 5,10-Methenyltetrahydrofolate. 5'-Phosphoribosylglycinamide + 5,10-Methenyltetrahydrofolate + H2O <=> 5'-Phosphoribosyl-N-formylglycinamide + Tetrahydrofolate (R04326, EC 2.1.2.2). Catalysed by phosphoribosylglycinamide formyltransferase 1: LMOG_02758.
* Folate <=> Tetrahydrofolate. Tetrahydrofolate + 2 NADP+ <=> Folate + 2 NADPH + 2 H+ (R00940, EC 1.5.1.3). Catalysed by dihydrofolate reductase: LMOG_01368.
* Dihydrofolate <=> Folate. Dihydrofolate + NADP+ <=> Folate + NADPH + H+ (R02236, EC 1.5.1.3). Catalysed by dihydrofolate reductase: LMOG_01368.
* L-Methionine <=> Methanethiol. O-Acetyl-L-homoserine + Methanethiol <=> L-Methionine + Acetate (R00651, EC 2.5.1.49). Catalysed by O-acetylhomoserine (thiol)-lyase: LMOG_02157.
* Adenosine <=> Adenine. Adenosine + Orthophosphate <=> Adenine + alpha-D-Ribose 1-phosphate (R01561, EC 2.4.2.1). Catalysed by purine-nucleoside phosphorylase: LMOG_01284; purine-nucleoside phosphorylase: LMOG_01384.
* AMP <=> Adenine. AMP + Diphosphate <=> Adenine + 5-Phospho-alpha-D-ribose 1-diphosphate (R00190, EC 2.4.2.7). Catalysed by adenine phosphoribosyltransferase: LMOG_00172.
* dATP <=> dADP. dATP + Pyruvate <=> dADP + Phosphoenolpyruvate (R01138, EC 2.7.1.40). Catalysed by pyruvate kinase: LMOG_00125.
* dADP <=> dAMP. ATP + dAMP <=> ADP + dADP (R01547, EC 2.7.4.3). Catalysed by adenylate kinase: LMOG_01900.
* dAMP <=> Deoxyadenosine. dAMP + H2O <=> Deoxyadenosine + Orthophosphate (R02088, EC 3.1.3.5). Catalysed by 5'-nucleotidase: LMOG_01482.
* Deoxyadenosine <=> Adenine. Deoxyadenosine + Orthophosphate <=> Adenine + 2-Deoxy-D-ribose 1-phosphate (R02557, EC 2.4.2.1). Catalysed by purine-nucleoside phosphorylase: LMOG_01284; purine-nucleoside phosphorylase: LMOG_01384.
* ATP <=> dATP. ATP + Formate <=> dATP + CO2 + H2O (R11634, EC 1.1.98.6). Catalysed by ribonucleoside-triphosphate reductase (formate): LMOG_02548.
* Methanesulfonic acid <=> Sulfite. Methanesulfonic acid + Reduced FMN + Oxygen <=> FMN + Sulfite + H2O + Formaldehyde (R10206, EC 1.14.14.34, 1.14.14.5). Catalysed by FMN reductase: LMOG_03167.
* L-Methionine <=> L-Methionine S-oxide. L-Methionine + Thioredoxin disulfide + H2O <=> L-Methionine S-oxide + Thioredoxin (R02025, EC 1.8.4.14). Catalysed by L-methionine (R)-S-oxide reductase: LMOG_00098.
* Cob(I)yrinate a,c diamide <=> Adenosyl cobyrinate a,c diamide. Cob(I)yrinate a,c diamide + ATP <=> Adenosyl cobyrinate a,c diamide + Triphosphate (R05220, EC 2.5.1.17). Catalysed by cob(I)alamin adenosyltransferase: LMOG_00516.
* 1-(5'-Phosphoribosyl)-5-amino-4-imidazolecarboxamide <=> 5-Amino-4-imidazolecarboxyamide. 1-(5'-Phosphoribosyl)-5-amino-4-imidazolecarboxamide + Diphosphate <=> 5-Amino-4-imidazolecarboxyamide + 5-Phospho-alpha-D-ribose 1-diphosphate (R04378, EC 2.4.2.7). Catalysed by adenine phosphoribosyltransferase: LMOG_00172.
* Hypoxanthine <=> Adenine. Adenine + H2O <=> Hypoxanthine + Ammonia (R01244, EC 3.5.4.2). Catalysed by adenine deaminase: LMOG_02782.
* Hypoxanthine <=> Deoxyinosine. Deoxyinosine + Orthophosphate <=> Hypoxanthine + 2-Deoxy-D-ribose 1-phosphate (R02748, EC 2.4.2.1). Catalysed by purine-nucleoside phosphorylase: LMOG_01284; purine-nucleoside phosphorylase: LMOG_01384.
* IMP <=> Hypoxanthine. IMP + Diphosphate <=> Hypoxanthine + 5-Phospho-alpha-D-ribose 1-diphosphate (R01132, EC 2.4.2.8). Catalysed by bifunctional protein TilS/HprT: LMOG_03034.
* Dimethylallyl diphosphate <=> tRNA containing 6-isopentenyladenosine. Dimethylallyl diphosphate + tRNA adenine <=> Diphosphate + tRNA containing 6-isopentenyladenosine (R01122, EC 2.5.1.75). Catalysed by tRNA dimethylallyltransferase: LMOG_00419.
* 3-Methyl-2-oxobutanoic acid <=> [Dihydrolipoyllysine-residue (2-methylpropanoyl)transferase] S-(2-methylpropanoyl)dihydrolipoyllysine. 3-Methyl-2-oxobutanoic acid + Enzyme N6-(lipoyl)lysine <=> [Dihydrolipoyllysine-residue (2-methylpropanoyl)transferase] S-(2-methylpropanoyl)dihydrolipoyllysine + CO2 (R01701, EC 1.2.4.4). Catalysed by 2-oxoisovalerate dehydrogenase E1 component subunit alpha: LMOG_00335; 2-oxoisovalerate dehydrogenase E1 component subunit beta: LMOG_00334.
* 2-Oxobutanoate <=> Propanoyl-CoA. 2-Oxobutanoate + CoA <=> Propanoyl-CoA + Formate (R06987, EC 2.3.1.54). Catalysed by formate C-acetyltransferase: LMOG_00295, LMOG_01324.
* 2-Oxobutanoate <=> 2-(alpha-Hydroxypropyl)thiamine diphosphate. 2-Oxobutanoate + Thiamin diphosphate <=> 2-(alpha-Hydroxypropyl)thiamine diphosphate + CO2 (R10996, EC 1.2.4.4). Catalysed by 2-oxoisovalerate dehydrogenase E1 component subunit alpha: LMOG_00335; 2-oxoisovalerate dehydrogenase E1 component subunit beta: LMOG_00334.
* 2-(alpha-Hydroxypropyl)thiamine diphosphate <=> Enzyme N6-(S-propyldihydrolipoyl)lysine. 2-(alpha-Hydroxypropyl)thiamine diphosphate + Enzyme N6-(lipoyl)lysine <=> Enzyme N6-(S-propyldihydrolipoyl)lysine + Thiamin diphosphate (R10997, EC 1.2.4.4). Catalysed by 2-oxoisovalerate dehydrogenase E1 component subunit alpha: LMOG_00335; 2-oxoisovalerate dehydrogenase E1 component subunit beta: LMOG_00334.
* (S)-3-Methyl-2-oxopentanoic acid <=> [Dihydrolipoyllysine-residue (2-methylpropanoyl)transferase] S-(2-methylbutanoyl)dihydrolipoyllysine. (S)-3-Methyl-2-oxopentanoic acid + Enzyme N6-(lipoyl)lysine <=> [Dihydrolipoyllysine-residue (2-methylpropanoyl)transferase] S-(2-methylbutanoyl)dihydrolipoyllysine + CO2 (R04225, EC 1.2.4.4). Catalysed by 2-oxoisovalerate dehydrogenase E1 component subunit alpha: LMOG_00335; 2-oxoisovalerate dehydrogenase E1 component subunit beta: LMOG_00334.
* (S)-2-Methylbutanoyl-CoA <=> [Dihydrolipoyllysine-residue (2-methylpropanoyl)transferase] S-(2-methylbutanoyl)dihydrolipoyllysine. (S)-2-Methylbutanoyl-CoA + Enzyme N6-(dihydrolipoyl)lysine <=> CoA + [Dihydrolipoyllysine-residue (2-methylpropanoyl)transferase] S-(2-methylbutanoyl)dihydrolipoyllysine (R03174, EC 2.3.1.168). Catalysed by 2-oxoisovalerate dehydrogenase E2 component (dihydrolipoyl transacylase): LMOG_00333.
* D-Fructose <=> D-Fructose 6-phosphate. ATP + D-Fructose <=> ADP + D-Fructose 6-phosphate (R00760, EC 2.7.1.4). Catalysed by fructokinase: LMOG_00926.
* D-Fructose 1-phosphate <=> Glycerone phosphate. D-Fructose 1-phosphate <=> Glycerone phosphate + D-Glyceraldehyde (R02568, EC 4.1.2.13). Catalysed by fructose-bisphosphate aldolase, class II: LMOG_01082, LMOG_01083, LMOG_02723.
* D-Fructose 1-phosphate <=> D-Fructose 1,6-bisphosphate. ATP + D-Fructose 1-phosphate <=> ADP + D-Fructose 1,6-bisphosphate (R13203, EC 2.7.1.56). Catalysed by 1-phosphofructokinase: LMOG_01130, LMOG_03182.
* D-Mannose <=> D-Mannose 6-phosphate. Protein N(pi)-phospho-L-histidine + D-Mannose <=> Protein histidine + D-Mannose 6-phosphate (R02630, EC 2.7.1.191). Catalysed by mannose PTS system EIIA component: LMOG_01237, LMOG_01610, LMOG_03292; mannose PTS system EIIAB component: LMOG_01517; mannose PTS system EIIC component: LMOG_01516, LMOG_01608, LMOG_01951; mannose PTS system EIID component: LMOG_01515, LMOG_01607, LMOG_01952.
* D-Fructose <=> D-Fructose 1-phosphate. Protein N(pi)-phospho-L-histidine + D-Fructose <=> Protein histidine + D-Fructose 1-phosphate (R03232, EC 2.7.1.202). Catalysed by fructose PTS system EIIA component: LMOG_01079, LMOG_02120, LMOG_02654, LMOG_02681, LMOG_02725; fructose PTS system EIIB component: LMOG_01080, LMOG_02653, LMOG_02680; fructose PTS system EIIBC or EIIC component: LMOG_01081, LMOG_01764, LMOG_02652, LMOG_02679, LMOG_02724, LMOG_03183.
* alpha-D-Glucose <=> beta-D-Glucose (R01602, EC 5.1.3.3). Catalysed by aldose 1-epimerase: LMOG_02388.
* beta-D-Glucose <=> beta-D-Glucose 6-phosphate. ATP + beta-D-Glucose <=> ADP + beta-D-Glucose 6-phosphate (R01600, EC 2.7.1.2). Catalysed by glucokinase: LMOG_00370.
* alpha-D-Glucose <=> Dextrin. Dextrin + H2O <=> D-Glucose + Dextrin (R01791, EC 3.2.1.10). Catalysed by oligo-1,6-glucosidase: LMOG_02574, LMOG_03072.
* alpha-D-Glucose 6-phosphate <=> alpha-D-Glucose. Protein N(pi)-phospho-L-histidine + D-Glucose <=> Protein histidine + alpha-D-Glucose 6-phosphate (R02738, EC 2.7.1.199). Catalysed by sugar PTS system EIIA component: LMOG_00705.
* CMP <=> Cytidine. CMP + H2O <=> Cytidine + Orthophosphate (R00511, EC 3.1.3.5). Catalysed by 5'-nucleotidase: LMOG_01482.
* Cytidine <=> Uridine. Cytidine + H2O <=> Uridine + Ammonia (R01878, EC 3.5.4.5). Catalysed by cytidine deaminase: LMOG_00237.
* Uracil <=> Pseudouridine 5'-phosphate. Uracil + D-Ribose 5-phosphate <=> Pseudouridine 5'-phosphate + H2O (R01055, EC 4.2.1.70). Catalysed by pseudouridylate synthase: LMOG_03178.
* Cytidine <=> Cytosine. Cytidine + Orthophosphate <=> Cytosine + alpha-D-Ribose 1-phosphate (R02296, EC 2.4.2.2). Catalysed by pyrimidine-nucleoside phosphorylase: LMOG_01241.
* CMP <=> Cytidine. ATP + Cytidine <=> ADP + CMP (R00513, EC 2.7.1.48). Catalysed by uridine kinase: LMOG_00201, LMOG_02494.
* CMP <=> Cytidine. UTP + Cytidine <=> UDP + CMP (R00516). Catalysed by uridine kinase: LMOG_00201, LMOG_02494.
* CMP <=> Cytidine. GTP + Cytidine <=> GDP + CMP (R00517, EC 2.7.1.48). Catalysed by uridine kinase: LMOG_00201, LMOG_02494.
* CMP <=> Cytidine. dATP + Cytidine <=> dADP + CMP (R01548). Catalysed by uridine kinase: LMOG_00201, LMOG_02494.
* CMP <=> Cytidine. dGTP + Cytidine <=> dGDP + CMP (R02091). Catalysed by uridine kinase: LMOG_00201, LMOG_02494.
* CMP <=> Cytidine. dCTP + Cytidine <=> dCDP + CMP (R02371). Catalysed by uridine kinase: LMOG_00201, LMOG_02494.
* CMP <=> Cytidine. dUTP + Cytidine <=> dUDP + CMP (R02372). Catalysed by uridine kinase: LMOG_00201, LMOG_02494.
* CDP <=> CMP. ATP + CMP <=> ADP + CDP (R00512, EC 2.7.4.25). Catalysed by CMP/dCMP kinase: LMOG_01300.
* dUDP <=> dUMP. ATP + dUMP <=> ADP + dUDP (R02098, EC 2.7.4.9). Catalysed by dTMP kinase: LMOG_01806.
* dUMP <=> dCMP. dCMP + H2O <=> dUMP + Ammonia (R01663, EC 3.5.4.12). Catalysed by dCMP deaminase: LMOG_00216.
* dUTP <=> UTP. UTP + Formate <=> dUTP + CO2 + H2O (R11635, EC 1.1.98.6). Catalysed by ribonucleoside-triphosphate reductase (formate): LMOG_02548.
* CTP <=> dCTP. CTP + Formate <=> dCTP + CO2 + H2O (R11636, EC 1.1.98.6). Catalysed by ribonucleoside-triphosphate reductase (formate): LMOG_02548.
* D-Lysine <=> 6-Amino-2-oxohexanoate. D-Lysine + 2-Oxo acid <=> 6-Amino-2-oxohexanoate + D-Amino acid (R02851, EC 2.6.1.21). Catalysed by D-alanine transaminase: LMOG_00069.
* L-Serine <=> Dehydroalanine. L-Serine <=> Dehydroalanine + H2O (R00590, EC 4.3.1.17). Catalysed by L-serine dehydratase: LMOG_01427, LMOG_01428.
* L-Serine <=> 5,10-Methylenetetrahydromethanopterin. L-Serine + 5,6,7,8-Tetrahydromethanopterin <=> 5,10-Methylenetetrahydromethanopterin + Glycine + H2O (R09099, EC 2.1.2.1). Catalysed by glycine hydroxymethyltransferase: LMOG_02319.
* Chitin <=> N-Acetyl-D-glucosamine. Chitin + H2O <=> N-Acetyl-D-glucosamine + Chitin (R01206, EC 3.2.1.14). Catalysed by chitinase: LMOG_01358.
* Chitin <=> Chitobiose. Chitin + H2O <=> Chitobiose + Chitin (R02334, EC 3.2.1.14). Catalysed by chitinase: LMOG_01358.
* Uroporphyrinogen I <=> Coproporphyrinogen I. Uroporphyrinogen I <=> Coproporphyrinogen I + 4 CO2 (R04972, EC 4.1.1.37). Catalysed by uroporphyrinogen decarboxylase: LMOG_00999.
* Heme <=> Heme O. Heme + H2O + trans,trans-Farnesyl diphosphate <=> Heme O + Diphosphate (R07411, EC 2.5.1.141). Catalysed by heme o synthase: LMOG_01170.
* Hydroxyproline <=> L-1-Pyrroline-3-hydroxy-5-carboxylate. Hydroxyproline + NAD+ <=> L-1-Pyrroline-3-hydroxy-5-carboxylate + NADH + H+ (R03291, EC 1.5.1.2). Catalysed by pyrroline-5-carboxylate reductase: LMOG_00317, LMOG_02684.
* Hydroxyproline <=> L-1-Pyrroline-3-hydroxy-5-carboxylate. Hydroxyproline + NADP+ <=> L-1-Pyrroline-3-hydroxy-5-carboxylate + NADPH + H+ (R03293, EC 1.5.1.2). Catalysed by pyrroline-5-carboxylate reductase: LMOG_00317, LMOG_02684.
* alpha-D-Ribose 1-phosphate <=> D-Ribose 5-phosphate (R01057, EC 5.4.2.2, 5.4.2.7). Catalysed by phosphoglucomutase: LMOG_02389; phosphopentomutase: LMOG_01283.
* UMP <=> Uridine. UMP + H2O <=> Uridine + Orthophosphate (R00963, EC 3.1.3.5). Catalysed by 5'-nucleotidase: LMOG_01482.
* UMP <=> Uracil. UMP + Diphosphate <=> Uracil + 5-Phospho-alpha-D-ribose 1-diphosphate (R00966, EC 2.4.2.9). Catalysed by uracil phosphoribosyltransferase: LMOG_02320; pyrimidine operon attenuation protein / uracil phosphoribosyltransferase: LMOG_01400.
* UMP <=> Uridine. UTP + Uridine <=> UDP + UMP (R00967). Catalysed by uridine kinase: LMOG_00201, LMOG_02494.
* UMP <=> Uridine. GTP + Uridine <=> GDP + UMP (R00968, EC 2.7.1.48). Catalysed by uridine kinase: LMOG_00201, LMOG_02494.
* UMP <=> Uridine. ITP + Uridine <=> IDP + UMP (R00970). Catalysed by uridine kinase: LMOG_00201, LMOG_02494.
* UMP <=> Uridine. dGTP + Uridine <=> dGDP + UMP (R01880). Catalysed by uridine kinase: LMOG_00201, LMOG_02494.
* UMP <=> Uridine. dTTP + Uridine <=> dTDP + UMP (R02097). Catalysed by uridine kinase: LMOG_00201, LMOG_02494.
* UMP <=> Uridine. dCTP + Uridine <=> dCDP + UMP (R02327). Catalysed by uridine kinase: LMOG_00201, LMOG_02494.
* UMP <=> Uridine. dUTP + Uridine <=> dUDP + UMP (R02332). Catalysed by uridine kinase: LMOG_00201, LMOG_02494.
* Thiamin diphosphate <=> Thiamin monophosphate. Thiamin diphosphate + H2O <=> Thiamin monophosphate + Orthophosphate (R00615, EC 3.6.1.-). Catalysed by ribosome biogenesis GTPase / thiamine phosphate phosphatase: LMOG_00377.
* Thiamin diphosphate <=> Thiamin triphosphate. Thiamin diphosphate + ADP <=> Thiamin triphosphate + AMP (R11319, EC 2.7.4.3). Catalysed by adenylate kinase: LMOG_01900.
* 1-Phosphatidyl-D-myo-inositol <=> Inositol 1-phosphate. 1-Phosphatidyl-D-myo-inositol + H2O <=> Inositol 1-phosphate + 1,2-Diacyl-sn-glycerol (R03332, EC 4.6.1.13). Catalysed by 1-phosphatidylinositol phosphodiesterase: LMOG_03054.
* Inositol 1-phosphate <=> myo-Inositol. Inositol 1-phosphate + H2O <=> myo-Inositol + Orthophosphate (R01185, EC 3.1.3.25). Catalysed by myo-inositol-1(or 4)-monophosphatase: LMOG_00653.
* 3D-3,5/4-Trihydroxycyclohexane-1,2-dione <=> 5-Deoxy-D-glucuronate. 3D-3,5/4-Trihydroxycyclohexane-1,2-dione + H2O <=> 5-Deoxy-D-glucuronate (R08603, EC 3.7.1.22). Catalysed by 3D-(3,5/4)-trihydroxycyclohexane-1,2-dione acylhydrolase (decyclizing): LMOG_02695.
* 5-Deoxy-D-glucuronate <=> 2-Deoxy-5-keto-D-gluconic acid (R08503, EC 5.3.1.30). Catalysed by 5-deoxy-glucuronate isomerase: LMOG_02697.
* Links Menaquinol and Menaquinone. 2 Menaquinol + Oxygen + n H+ <=> 2 Menaquinone + 2 H2O + n H+ (R09492, EC 7.1.1.5). Catalysed by cytochrome aa3-600 menaquinol oxidase subunit II: LMOG_01618; cytochrome aa3-600 menaquinol oxidase subunit I: LMOG_01617; cytochrome aa3-600 menaquinol oxidase subunit III: LMOG_01616; cytochrome aa3-600 menaquinol oxidase subunit IV: LMOG_01615.
* Menaquinone <=> Menaquinol. Menaquinone + H+ + NADH <=> Menaquinol + NAD+ (R02964, EC 1.6.5.2). Catalysed by NAD(P)H dehydrogenase (quinone): LMOG_03230; NAD(P)H dehydrogenase (quinone): LMOG_02640.
* 2-Polyprenyl-6-methoxy-1,4-benzoquinone <=> 2-Polyprenyl-3-methyl-6-methoxy-1,4-benzoquinone. 2-Polyprenyl-6-methoxy-1,4-benzoquinone + S-Adenosyl-L-methionine <=> 2-Polyprenyl-3-methyl-6-methoxy-1,4-benzoquinone + S-Adenosyl-L-homocysteine (R08774). Catalysed by demethylmenaquinone methyltransferase / 2-methoxy-6-polyprenyl-1,4-benzoquinol methylase: LMOG_01310.
* Links Ubiquinol and Ubiquinone. 2 Ubiquinol + Oxygen + 4 H+ <=> 2 Ubiquinone + 2 H2O + 4 H+ (R11325, EC 7.1.1.7). Catalysed by cytochrome bd ubiquinol oxidase subunit I: LMOG_01779; cytochrome bd ubiquinol oxidase subunit II: LMOG_01780.
* meso-2,6-Diaminoheptanedioate <=> UDP-N-acetylmuramoyl-L-alanyl-gamma-D-glutamyl-meso-2,6-diaminopimelate. ATP + UDP-N-acetylmuramoyl-L-alanyl-D-glutamate + meso-2,6-Diaminoheptanedioate <=> ADP + Orthophosphate + UDP-N-acetylmuramoyl-L-alanyl-gamma-D-glutamyl-meso-2,6-diaminopimelate (R02788, EC 6.3.2.13). Catalysed by UDP-N-acetylmuramoyl-L-alanyl-D-glutamate--2,6-diaminopimelate ligase: LMOG_01190.
* UDP-N-acetylmuramoyl-L-alanyl-gamma-D-glutamyl-meso-2,6-diaminopimelate <=> UDP-N-acetylmuramoyl-L-alanyl-D-glutamyl-6-carboxy-L-lysyl-D-alanyl-D-alanine. ATP + UDP-N-acetylmuramoyl-L-alanyl-gamma-D-glutamyl-meso-2,6-diaminopimelate + D-Alanyl-D-alanine <=> ADP + Orthophosphate + UDP-N-acetylmuramoyl-L-alanyl-D-glutamyl-6-carboxy-L-lysyl-D-alanyl-D-alanine (R04617, EC 6.3.2.10). Catalysed by UDP-N-acetylmuramoyl-tripeptide--D-alanyl-D-alanine ligase: LMOG_00875.
* UDP-N-acetylmuramoyl-L-alanyl-D-glutamyl-6-carboxy-L-lysyl-D-alanyl-D-alanine <=> Undecaprenyl-diphospho-N-acetylmuramoyl-L-alanyl-D-glutamyl-meso-2,6-diaminopimeloyl-D-alanyl-D-alanine. UDP-N-acetylmuramoyl-L-alanyl-D-glutamyl-6-carboxy-L-lysyl-D-alanyl-D-alanine + di-trans,poly-cis-Undecaprenyl phosphate <=> UMP + Undecaprenyl-diphospho-N-acetylmuramoyl-L-alanyl-D-glutamyl-meso-2,6-diaminopimeloyl-D-alanyl-D-alanine (R05630, EC 2.7.8.13). Catalysed by phospho-N-acetylmuramoyl-pentapeptide-transferase: LMOG_01191.
* Undecaprenyl-diphospho-N-acetylmuramoyl-L-alanyl-D-glutamyl-meso-2,6-diaminopimeloyl-D-alanyl-D-alanine <=> Undecaprenyl-diphospho-N-acetylmuramoyl-(N-acetylglucosamine)-L-alanyl-D-glutamyl-meso-2,6-diaminopimeloyl-D-alanyl-D-alanine. Undecaprenyl-diphospho-N-acetylmuramoyl-L-alanyl-D-glutamyl-meso-2,6-diaminopimeloyl-D-alanyl-D-alanine + UDP-N-acetyl-alpha-D-glucosamine <=> Undecaprenyl-diphospho-N-acetylmuramoyl-(N-acetylglucosamine)-L-alanyl-D-glutamyl-meso-2,6-diaminopimeloyl-D-alanyl-D-alanine + UDP (R05032, EC 2.4.1.227). Catalysed by UDP-N-acetylglucosamine--N-acetylmuramyl-(pentapeptide) pyrophosphoryl-undecaprenol N-acetylglucosamine transferase: LMOG_01193.
* Sucrose <=> D-Glucose + D-Fructose. Sucrose + H2O <=> D-Fructose + D-Glucose (R00801, EC 3.2.1.10, 3.2.1.20). Catalysed by oligo-1,6-glucosidase: LMOG_02574, LMOG_03072; alpha-glucosidase: LMOG_03073.
* Sucrose <=> D-Glucose 1-phosphate. Sucrose + Orthophosphate <=> D-Fructose + D-Glucose 1-phosphate (R00803, EC 2.4.1.7). Catalysed by sucrose phosphorylase: LMOG_02573.
* alpha,alpha'-Trehalose 6-phosphate <=> D-Glucose. H2O + alpha,alpha'-Trehalose 6-phosphate <=> D-Glucose + D-Glucose 6-phosphate (R00837, EC 3.2.1.93). Catalysed by trehalose-6-phosphate hydrolase: LMOG_00464, LMOG_00869.
* Cellobiose <=> D-Glucose. Cellobiose + H2O <=> 2 D-Glucose (R00306, EC 3.2.1.21). Catalysed by beta-glucosidase: LMOG_01711, LMOG_02796; beta-glucosidase: LMOG_02709.
* Cellodextrin <=> Cellobiose. Cellodextrin + (n-2) H2O <=> (n-2) D-Glucose + Cellobiose (R02887, EC 3.2.1.21). Catalysed by beta-glucosidase: LMOG_01711, LMOG_02796; beta-glucosidase: LMOG_02709.
* beta-D-Glucoside <=> D-Glucose. beta-D-Glucoside + H2O <=> D-Glucose + ROH (R03527, EC 3.2.1.21). Catalysed by beta-glucosidase: LMOG_01711, LMOG_02796; beta-glucosidase: LMOG_02709.
* L-Xylulose <=> L-Xylulose 1-phosphate. ATP + L-Xylulose <=> ADP + L-Xylulose 1-phosphate (R01902, EC 2.7.1.5). Catalysed by rhamnulokinase: LMOG_01641.
* L-Xylulose 1-phosphate <=> Glycolaldehyde. L-Xylulose 1-phosphate <=> Glycerone phosphate + Glycolaldehyde (R01785, EC 4.1.2.19). Catalysed by rhamnulose-1-phosphate aldolase: LMOG_01643.
* O-Succinyl-L-homoserine <=> 2-Oxobutanoate. O-Succinyl-L-homoserine + H2O <=> 2-Oxobutanoate + Succinate + Ammonia (R00999, EC 2.5.1.48). Catalysed by cystathionine gamma-synthase: LMOG_00004.
* O-Succinyl-L-homoserine <=> L-Homocysteine. O-Succinyl-L-homoserine + Hydrogen sulfide <=> L-Homocysteine + Succinate (R01288, EC 2.5.1.48). Catalysed by cystathionine gamma-synthase: LMOG_00004.
* (Indol-3-yl)acetamide <=> Indole-3-acetate. (Indol-3-yl)acetamide + H2O <=> Indole-3-acetate + Ammonia (R03096, EC 3.5.1.4). Catalysed by amidase: LMOG_00884, LMOG_01909.
* 3-Hydroxyanthranilate <=> Cinnavalininate. 2 3-Hydroxyanthranilate + 4 Oxygen <=> Cinnavalininate + 2 Superoxide + 2 Hydrogen peroxide + 2 H+ (R02670, EC 1.11.1.6). Catalysed by catalase: LMOG_01707.
* Nicotinate D-ribonucleotide <=> Nicotinate. Nicotinate D-ribonucleotide + Diphosphate + ADP + Orthophosphate <=> Nicotinate + 5-Phospho-alpha-D-ribose 1-diphosphate + ATP + H2O + H+ (R01724, EC 6.3.4.21). Catalysed by nicotinate phosphoribosyltransferase: LMOG_00626.
* Nicotinate <=> Nicotinamide. Nicotinamide + H2O <=> Nicotinate + Ammonia (R01268, EC 3.5.1.19). Catalysed by nicotinamidase/pyrazinamidase: LMOG_03014.
* Nicotinate D-ribonucleotide <=> Nicotinate D-ribonucleoside. Nicotinate D-ribonucleotide + H2O <=> Nicotinate D-ribonucleoside + Orthophosphate (R03346, EC 3.1.3.5). Catalysed by 5'-nucleotidase: LMOG_01482.
* Nicotinate D-ribonucleoside <=> Nicotinate. Nicotinate D-ribonucleoside + Orthophosphate <=> Nicotinate + alpha-D-Ribose 1-phosphate + H+ (R02295, EC 2.4.2.1). Catalysed by purine-nucleoside phosphorylase: LMOG_01284; purine-nucleoside phosphorylase: LMOG_01384.
* NAD+ <=> NADP+. ATP + NAD+ <=> ADP + NADP+ (R00104, EC 2.7.1.23). Catalysed by NAD+ kinase: LMOG_00108, LMOG_00759.
* NAD+ <=> Nicotinamide. NAD+ + Histone N6-acetyl-L-lysine + H2O <=> Nicotinamide + Histone-L-lysine + O-Acetyl-ADP-ribose + H+ (R10633, EC 2.3.1.286). Catalysed by NAD-dependent protein deacetylase/lipoamidase: LMOG_01758.
* NAD+ <=> Nicotinamide. NAD+ + Protein N6-acetyl-L-lysine + H2O <=> Nicotinamide + Protein lysine + O-Acetyl-ADP-ribose + H+ (R10634, EC 2.3.1.286). Catalysed by NAD-dependent protein deacetylase/lipoamidase: LMOG_01758.
* dGDP <=> dGTP. dGTP + Pyruvate <=> dGDP + Phosphoenolpyruvate (R01858, EC 2.7.1.40). Catalysed by pyruvate kinase: LMOG_00125.
* dGDP <=> dGMP. ATP + dGMP <=> ADP + dGDP (R02090, EC 2.7.4.8). Catalysed by guanylate kinase: LMOG_01413.
* dCDP <=> dCMP. ATP + dCMP <=> ADP + dCDP (R01665, EC 2.7.4.25). Catalysed by CMP/dCMP kinase: LMOG_01300.
* Links Enzyme N6-(lipoyl)lysine + 4-Methyl-2-oxopentanoate and [Dihydrolipoyllysine-residue (2-methylpropanoyl)transferase] S-(3-methylbutanoyl)dihydrolipoyllysine. 4-Methyl-2-oxopentanoate + Enzyme N6-(lipoyl)lysine <=> [Dihydrolipoyllysine-residue (2-methylpropanoyl)transferase] S-(3-methylbutanoyl)dihydrolipoyllysine + CO2 (R01702, EC 1.2.4.4). Catalysed by 2-oxoisovalerate dehydrogenase E1 component subunit alpha: LMOG_00335; 2-oxoisovalerate dehydrogenase E1 component subunit beta: LMOG_00334.
* L-Alanine <=> Pyruvate. L-Alanine + NAD+ + H2O <=> Pyruvate + Ammonia + NADH + H+ (R00396, EC 1.4.1.1). Catalysed by alanine dehydrogenase: LMOG_00115.
* L-Alanine <=> D-Alanine (R00401, EC 5.1.1.1). Catalysed by alanine racemase: LMOG_00844.
* 2,3-Dihydroxytoluene <=> 2-Hydroxy-6-keto-2,4-heptadienoate. 2,3-Dihydroxytoluene + Oxygen <=> 2-Hydroxy-6-keto-2,4-heptadienoate (R04089, EC 1.13.11.2). Catalysed by catechol 2,3-dioxygenase: LMOG_02100.
* Formate <=> CO2. Formate + NAD+ <=> H+ + CO2 + NADH (R00519, EC 1.17.1.9). Catalysed by formate dehydrogenase major subunit: LMOG_02998.
* L-Citrulline <=> L-Arginine. L-Arginine + H2O <=> L-Citrulline + Ammonia (R00552, EC 3.5.3.6). Catalysed by arginine deiminase: LMOG_01582.
* 4-Guanidinobutanamide <=> 4-Guanidinobutanoate. 4-Guanidinobutanamide + H2O <=> 4-Guanidinobutanoate + Ammonia (R03180, EC 3.5.1.4). Catalysed by amidase: LMOG_00884, LMOG_01909.
* D-Arginine <=> 5-Guanidino-2-oxopentanoate. D-Arginine + 2-Oxo acid <=> 5-Guanidino-2-oxopentanoate + D-Amino acid (R02924, EC 2.6.1.21). Catalysed by D-alanine transaminase: LMOG_00069.
* Indole <=> L-Tryptophan. L-Serine + Indole <=> L-Tryptophan + H2O (R00674, EC 4.2.1.20). Catalysed by tryptophan synthase alpha chain: LMOG_00061; tryptophan synthase beta chain: LMOG_00060.
* Pyridoxamine phosphate <=> Pyridoxamine. ATP + Pyridoxamine <=> ADP + Pyridoxamine phosphate (R02493, EC 2.7.1.35). Catalysed by pyridoxine kinase: LMOG_02083.
* D-Gluconic acid <=> 6-Phospho-D-gluconate. ATP + D-Gluconic acid <=> ADP + 6-Phospho-D-gluconate (R01737, EC 2.7.1.12). Catalysed by gluconokinase: LMOG_01785.
* Thiamine <=> 5-(2-Hydroxyethyl)-4-methylthiazole + 4-Amino-5-hydroxymethyl-2-methylpyrimidine. Thiamine + H2O <=> 4-Amino-5-hydroxymethyl-2-methylpyrimidine + 5-(2-Hydroxyethyl)-4-methylthiazole + H+ (R02133, EC 3.5.99.2). Catalysed by thiaminase (transcriptional activator TenA): LMOG_02516.
* 4-Amino-5-aminomethyl-2-methylpyrimidine <=> 4-Amino-5-hydroxymethyl-2-methylpyrimidine. 4-Amino-5-aminomethyl-2-methylpyrimidine + H2O <=> 4-Amino-5-hydroxymethyl-2-methylpyrimidine + Ammonia (R09993, EC 3.5.99.2). Catalysed by thiaminase (transcriptional activator TenA): LMOG_02516.
* Thymine <=> Thymidine. Thymidine + Orthophosphate <=> Thymine + 2-Deoxy-D-ribose 1-phosphate (R01570, EC 2.4.2.2). Catalysed by pyrimidine-nucleoside phosphorylase: LMOG_01241.
* Thymidine <=> dTMP. ATP + Thymidine <=> ADP + dTMP (R01567, EC 2.7.1.21). Catalysed by thymidine kinase: LMOG_02314.
* Thymidine <=> dTMP. dTMP + H2O <=> Thymidine + Orthophosphate (R01569, EC 3.1.3.5). Catalysed by 5'-nucleotidase: LMOG_01482.
* Biotin <=> Biotinyl-5'-AMP. ATP + Biotin <=> Diphosphate + Biotinyl-5'-AMP (R01074, EC 6.3.4.15). Catalysed by BirA family transcriptional regulator, biotin operon repressor / biotin---[acetyl-CoA-carboxylase] ligase: LMOG_01337.
* Biotinyl-5'-AMP <=> Holo-[carboxylase]. Biotinyl-5'-AMP + Apo-[carboxylase] <=> AMP + Holo-[carboxylase] (R05145, EC 6.3.4.15). Catalysed by BirA family transcriptional regulator, biotin operon repressor / biotin---[acetyl-CoA-carboxylase] ligase: LMOG_01337.
* HCO3- <=> CO2. HCO3- + H+ <=> CO2 + H2O (R10092, EC 4.2.1.1). Catalysed by carbonic anhydrase: LMOG_00928.
* Starch <=> Dextrin. Starch <=> Dextrin + Maltose (R02112, EC 3.2.1.133). Catalysed by cyclomaltodextrinase / maltogenic alpha-amylase / neopullulanase: LMOG_01092.
* Cyclomaltodextrin <=> Maltodextrin. Cyclomaltodextrin + H2O <=> Maltodextrin (R03122, EC 3.2.1.54). Catalysed by cyclomaltodextrinase / maltogenic alpha-amylase / neopullulanase: LMOG_01092.
* Maltodextrin <=> Maltose. Maltodextrin + H2O <=> Maltose (R11262, EC 3.2.1.133). Catalysed by cyclomaltodextrinase / maltogenic alpha-amylase / neopullulanase: LMOG_01092.
* Maltose <=> D-Glucose. Maltose + H2O <=> 2 D-Glucose (R00028, EC 3.2.1.20). Catalysed by alpha-glucosidase: LMOG_03073.
* Maltose <=> D-Glucose. Maltose + Orthophosphate <=> D-Glucose + beta-D-Glucose 1-phosphate (R01555, EC 2.4.1.8). Catalysed by maltose phosphorylase: LMOG_01097.
* Tetrahydrobiopterin <=> 7,8-Dihydrobiopterin. Tetrahydrobiopterin + NADP+ <=> 7,8-Dihydrobiopterin + NADPH + H+ (R11765, EC 1.5.1.3). Catalysed by dihydrofolate reductase: LMOG_01368.
* Naringenin <=> Naringenin 7-O-beta-D-glucoside. Naringenin 7-O-beta-D-glucoside + H2O <=> Naringenin + beta-D-Glucose (R13081, EC 3.2.1.21). Catalysed by beta-glucosidase: LMOG_01711, LMOG_02796; beta-glucosidase: LMOG_02709.
* (S)-4-Hydroxymandelonitrile <=> Dhurrin. Dhurrin + H2O <=> (S)-4-Hydroxymandelonitrile + beta-D-Glucose (R10035, EC 3.2.1.21). Catalysed by beta-glucosidase: LMOG_01711, LMOG_02796; beta-glucosidase: LMOG_02709.
* Reduced FMN <=> FMN. Reduced FMN + NADP+ <=> FMN + NADPH + H+ (R05706, EC 1.5.1.38, 1.5.1.39). Catalysed by FMN reductase: LMOG_03167; FMN reductase (NADPH): LMOG_00793, LMOG_02529; FMN reductase [NAD(P)H]: LMOG_01108.
* Propanoate <=> Propanoyl-CoA. ATP + Propanoate + CoA <=> AMP + Diphosphate + Propanoyl-CoA (R00925, EC 6.2.1.1). Catalysed by acetyl-CoA synthetase: LMOG_01777.

This pathway is Metabolic pathways - Listeria monocytogenes J0161.
KEGG pathway lmj01100
